Glutamate metabolism in Enterococcus faecalis ERV65
Subsystem of AGORA2 Enterococcus faecalis ERV65, a genome-scale metabolic model of Enterococcus faecalis ERV65, version 2.01. It holds 8 reactions and 11 genes.

1. D-Glutamate hydro-lyase (cyclizing) (GLUHL)
   D-Glutamate ⇌ 5-Oxo-D-proline + H2O  (cytosol)
   Genes: HMPREF1337_RS10540 or WP_002382323.1

2. glutamate racemase (GLUR), EC 5.1.1.3
   D-Glutamate ⇌ L-glutamate  (cytosol)
   Genes: 1134794.3.2561.peg

3. L-Alanine Transaminase (ALATA_L), EC 2.6.1.2
   2-Oxoglutarate + L-alanine ⇌ L-glutamate + Pyruvate  (cytosol)
   Genes: 1134794.3.2368.peg

4. ATP:L-glutamate 1-phosphotransferase (G1PT)
   ATP + L-glutamate + H+ ⇌ ADP + L-Glutamyl 1-phosphate  (cytosol)
   Genes: HMPREF1337_RS18920 or WP_002357094.1

5. Glutamine Synthetase (GLNS), EC 6.3.1.2
   ATP + L-glutamate + Ammonium → ADP + L-glutamine + H+ + phosphate  (cytosol)
   Genes: 1134794.3.1268_18.peg

6. L-Glutamate:NADP+ oxidoreductase (transaminating) (GLUOX), EC 1.4.1.13
   2 L-glutamate + NADP+ ⇌ 2-Oxoglutarate + L-glutamine + H+ + NADPH  (cytosol)
   Genes: unknown gene and (HMPREF1337_RS07420 or HMPREF1337_RS07320)

7. glutamate synthase (NADH2) (GLUSx), EC 1.4.1.13
   2-Oxoglutarate + L-glutamine + H+ + NADH → 2 L-glutamate + NAD+  (cytosol)
   Genes: 1134794.3.698_2.peg or 1134794.3.720_2.peg

8. 1-pyrroline-5-carboxylate dehydrogenase (P5CD), EC 1.5.1.12
   1-Pyrroline-5-carboxylate + 2 H2O + NAD+ → L-glutamate + H+ + NADH  (cytosol)

Genes: 1134794.3.2368.peg, HMPREF1337_RS18920, WP_002357094.1, 1134794.3.1268_18.peg, HMPREF1337_RS10540, WP_002382323.1, HMPREF1337_RS07420, HMPREF1337_RS07320, 1134794.3.2561.peg, 1134794.3.698_2.peg, 1134794.3.720_2.peg